phaeogem Thalassiosira pseudonana: guanosine nucleotides degradation II
Organism: Thalassiosira pseudonana
4 reactions and 11 genes.

- GMP + H2O -> guanosine + phosphate in the cytosol. probable 5'-nucleotidase, encoded by (THAPS_38194) or (THAPSDRAFT_32319) or (THAPSDRAFT_25867) or (THAPSDRAFT_3837) or (THAPSDRAFT_268208) or (THAPSDRAFT_34077).
- guanosine + H2O -> D-ribofuranose + guanine in the cytosol. guanosine hydrolase, encoded by (THAPSDRAFT_36459) or (THAPSDRAFT_31819) or (THAPSDRAFT_29547).
- H+ + H2O + guanine -> ammonium + xanthine in the cytosol. Guanine aminohydrolase, encoded by THAPSDRAFT_5178.
- xanthine + NAD+ + H2O <-> NADH + H+ + urate in the cytosol. xanthine:NAD+ oxidoreductase, encoded by THAPSDRAFT_270071.